One subsystem of cmtKEGGModel (sysbiomics/Cordyceps_militaris-GEM), a genome-scale metabolic model of an organism or community that the file does not name: 41 reactions and 33 genes.

1. farnesyl-diphosphate:farnesyl-diphosphate farnesyltransferase, EC 2.5.1.103, 2.5.1.21, 2.5.1.96
   2 trans,trans-Farnesyl diphosphate ⇌ Diphosphate + Presqualene diphosphate  (system)
   Genes: CCM_07634

2. presqualene-diphosphate diphosphate-lyase (reducing, squalene-forming), EC 1.3.1.96, 2.5.1.21
   NADPH + H+ + Presqualene diphosphate ⇌ NADP+ + Diphosphate + Squalene  (system)
   Genes: CCM_07634

3. squalene,NADPH-hemoprotein:oxygen oxidoreductase (2,3-epoxidizing), EC 1.14.14.17
   NADPH + Oxygen + H+ + Squalene ⇌ H2O + NADP+ + (S)-2,3-Epoxysqualene  (system)
   Genes: CCM_07184

4. (S)-2,3-Epoxysqualene mutase (cyclizing, lanosterol-forming), EC 5.4.99.7
   (S)-2,3-Epoxysqualene ⇌ Lanosterol  (system)
   Genes: CCM_09526

5. lanosterol delta24-reductase, EC 1.3.1.72
   NADPH + H+ + Lanosterol ⇌ NADP+ + 24,25-Dihydrolanosterol  (system)
   Genes: (CCM_00306) or (CCM_05983) or (CCM_08634) or (CCM_09505)

6. Lanosterol,NADPH:oxygen oxidoreductase (14-methyl cleaving), EC 1.14.13.70
   3 NADPH + 3 Oxygen + 3 H+ + Lanosterol ⇌ 4 H2O + 3 NADP+ + Formate + 4,4-Dimethyl-5alpha-cholesta-8,14,24-trien-3beta-ol  (system)
   Genes: (CCM_02830) or (CCM_03617) or (CCM_05535)

7. sterol,NADPH:oxygen oxidoreductase (14-methyl cleaving), EC 1.14.13.70
   3 NADPH + 3 Oxygen + 3 H+ + Obtusifoliol ⇌ 4 H2O + 3 NADP+ + Formate + 4alpha-Methyl-5alpha-ergosta-8,14,24(28)-trien-3beta-ol  (system)
   Genes: (CCM_02830) or (CCM_03617) or (CCM_05535)

8. rxn07314, EC 1.3.1.70
   NADPH + H+ + 4alpha-Methyl-5alpha-ergosta-8,14,24(28)-trien-3beta-ol ⇌ NADP+ + 4alpha-Methylfecosterol  (system)
   Genes: (CCM_02751) or (CCM_03387)

9. rxn07315, EC 5.3.3.5
   4alpha-Methylfecosterol ⇌ 24-Methylenelophenol  (system)
   Genes: (CCM_07516) or (CCM_07586) or (CCM_08895)

10. rxn07321, EC 1.14.13.72
   24-Methylenelophenol ⇌ Episterol  (system)
   Genes: CCM_04265

11. episterol,ferrocytochrome b5:oxygen oxidoreductase 5,6-dehydrogenating, EC 1.14.19.20
   Oxygen + 2 H+ + 2 Ferrocytochrome b5 + Episterol ⇌ 2 H2O + 2 Ferricytochrome b5 + 5-Dehydroepisterol  (system)
   Genes: (CCM_01839) or (CCM_08632)

12. lathosterol,ferrocytochrome b5:oxygen oxidoreductase 5,6-dehydrogenating, EC 1.14.19.20
   Oxygen + 2 H+ + 2 Ferrocytochrome b5 + Lathosterol ⇌ 2 H2O + 2 Ferricytochrome b5 + 7-Dehydrocholesterol  (system)
   Genes: (CCM_01839) or (CCM_08632)

13. delta7-avenasterol,ferrocytochrome b5:oxygen oxidoreductase 5,6-dehydrogenating, EC 1.14.19.20
   Oxygen + 2 H+ + 2 Ferrocytochrome b5 + Delta7-Avenasterol ⇌ 2 H2O + 2 Ferricytochrome b5 + 5-Dehydroavenasterol  (system)
   Genes: (CCM_01839) or (CCM_08632)

14. episterol,ferrocytochrome b5:oxygen oxidoreductase 5,6-dehydrogenating, EC 1.14.19.20
   Oxygen + 2 H+ + 2 Ferrocytochrome b5 + Episterol ⇌ 2 H2O + 2 Ferricytochrome b5 + 5,7,24(28)-Ergostatrienol  (system)
   Genes: (CCM_01839) or (CCM_08632)

15. ergosta-5,7,24(28)-trien-3beta-ol,NADPH:oxygen oxidoreductase (22,23-dehydrogenating), EC 1.14.19.41
   NADPH + Oxygen + H+ + 5,7,24(28)-Ergostatrienol ⇌ 2 H2O + NADP+ + Ergosta-5,7,22,24(28)-tetraen-3beta-ol  (system)
   Genes: CCM_02962

16. ergosterol:NADP+ Delta24(24(1))-oxidoreductase, EC 1.3.1.71
   NADP+ + Ergosterol ⇌ NADPH + H+ + Ergosta-5,7,22,24(28)-tetraen-3beta-ol  (system)
   Genes: CCM_00528

17. rxn07318, EC 1.3.1.21
   5-Dehydroavenasterol ⇌ Isofucosterol  (system)
   Genes: CCM_08633

18. rxn07319, EC 1.3.1.-
   NADPH + H+ + Isofucosterol ⇌ NADP+ + beta-Sitosterol  (system)
   Genes: (CCM_00306) or (CCM_05983) or (CCM_08634) or (CCM_09505)

19. Cholesterol:NAD+ delta7-oxidoreductase, EC 1.3.1.21
   NAD+ + Cholesterol ⇌ NADH + H+ + 7-Dehydrocholesterol  (system)
   Genes: CCM_08633

20. cholesterol:NADP+ delta7-oxidoreductase, EC 1.3.1.21
   NADP+ + Cholesterol ⇌ NADPH + H+ + 7-Dehydrocholesterol  (system)
   Genes: CCM_08633

21. rxn11682, EC 1.3.1.72
   NADPH + H+ + 7-Dehydrodesmosterol ⇌ NADP+ + 7-Dehydrocholesterol  (system)
   Genes: (CCM_00306) or (CCM_05983) or (CCM_08634) or (CCM_09505)

22. rxn07323, EC 1.3.1.21
   5-Dehydroepisterol ⇌ 24-Methylenecholesterol  (system)
   Genes: CCM_08633

23. rxn07324, EC 1.3.1.-
   NADPH + H+ + 24-Methylenecholesterol ⇌ NADP+ + Campesterol  (system)
   Genes: (CCM_00306) or (CCM_05983) or (CCM_08634) or (CCM_09505)

24. R11096, EC 1.3.1.-
   NADPH + H+ + 24-Methylenecholesterol ⇌ NADP+ + 24-epi-Campesterol  (system)
   Genes: (CCM_00306) or (CCM_05983) or (CCM_08634) or (CCM_09505)

25. C-8 sterol isomerase
   Fecosterol ⇌ Episterol  (system)
   Genes: CCM_07765

26. 4,4-dimethyl-5a-cholesta-8,24-dien-3b-ol:NADP+ D14-oxidoreductase, EC 1.3.1.70
   NADP+ + 14-Demethyllanosterol ⇌ NADPH + H+ + 4,4-Dimethyl-5alpha-cholesta-8,14,24-trien-3beta-ol  (system)
   Genes: (CCM_02751) or (CCM_03387)

27. (S)-2,3-Epoxysqualene mutase (cyclizing, cycloartenol-forming), EC 5.4.99.8
   (S)-2,3-Epoxysqualene ⇌ Cycloartenol  (system)
   Genes: CCM_09526

28. rxn07312, EC 2.1.1.41
   S-Adenosyl-L-methionine + Cycloartenol ⇌ S-Adenosyl-L-homocysteine + 24-Methylenecycloartanol  (system)
   Genes: (CCM_04684) or (CCM_08656)

29. S-Adenosyl-L-methionine:zymosterol C-methyltransferase, EC 2.1.1.41
   S-Adenosyl-L-methionine + Zymosterol ⇌ S-Adenosyl-L-homocysteine + Fecosterol  (system)
   Genes: (CCM_04684) or (CCM_08656)

30. 5alpha-Cholest-7-en-3beta-ol delta7-delta8-isomerase, EC 5.3.3.5
   Lathosterol ⇌ 5alpha-Cholest-8-en-3beta-ol  (system)
   Genes: (CCM_07516) or (CCM_07586) or (CCM_08895)

31. rxn03007, EC 1.3.1.72
   NADPH + H+ + Zymosterol ⇌ NADP+ + 5alpha-Cholest-8-en-3beta-ol  (system)
   Genes: (CCM_00306) or (CCM_05983) or (CCM_08634) or (CCM_09505)

32. delta8,24-Cholestadien-3beta-ol delta7-delta8-isomerase, EC 5.3.3.5
   Zymosterol ⇌ 5alpha-Cholesta-7,24-dien-3beta-ol  (system)
   Genes: (CCM_07516) or (CCM_07586) or (CCM_08895)

33. lanosterol D24-reductase, EC 1.3.1.72
   NADP+ + Lathosterol ⇌ NADPH + H+ + 5alpha-Cholesta-7,24-dien-3beta-ol  (system)
   Genes: (CCM_00306) or (CCM_05983) or (CCM_08634) or (CCM_09505)

34. rxn11681, EC 1.3.1.72
   NADPH + H+ + 14-Demethyllanosterol ⇌ NADP+ + 4,4-Dimethyl-5alpha-cholesta-8-en-3beta-ol  (system)
   Genes: (CCM_00306) or (CCM_05983) or (CCM_08634) or (CCM_09505)

35. rxn11683, EC 1.14.13.72
   3 NADPH + 3 Oxygen + 3 H+ + 14-Demethyllanosterol ⇌ 4 H2O + 3 NADP+ + 4alpha-Methylzymosterol-4-carboxylate  (system)
   Genes: (CCM_04265) or (CCM_04368) or (CCM_05521)

36. rxn07325, EC 1.1.1.170
   NADP+ + 4alpha-Methylzymosterol-4-carboxylate ⇌ NADPH + CO2 + H+ + 3-Keto-4-methylzymosterol  (system)
   Genes: CCM_07037

37. 4alpha-methylzymosterol:NADP+ 3-oxidoreductase, EC 1.1.1.270
   NADPH + H+ + 3-Keto-4-methylzymosterol ⇌ NADP+ + 4alpha-Methylzymosterol  (system)
   Genes: CCM_05105

38. rxn07316, EC 1.14.13.72
   24-Ethylidenelophenol ⇌ Delta7-Avenasterol  (system)
   Genes: CCM_04265

39. cholesterol:NADP+ Delta24-oxidoreductase, EC 1.3.1.72
   NADP+ + Cholesterol ⇌ NADPH + H+ + Desmosterol  (system)
   Genes: (CCM_00306) or (CCM_05983) or (CCM_08634) or (CCM_09505)

40. Acyl-CoA:cholesterol O-acyltransferase, EC 2.3.1.26
   Acyl-CoA + Cholesterol ⇌ CoA + Cholesterol ester  (system)
   Genes: CCM_07840

41. cholesterol ester acylhydrolase, EC 3.1.1.13
   H2O + Cholesterol ester → Fatty acid + Cholesterol  (system)
   Genes: (CCM_02791) or (CCM_03413) or (CCM_07263) or (CCM_08202)

Genes: CCM_07634, CCM_08633, CCM_00306, CCM_05983, CCM_08634, CCM_09505, CCM_07840, CCM_02791, CCM_03413, CCM_07263, CCM_08202, CCM_07184, CCM_09526, CCM_07516, CCM_07586, CCM_08895, CCM_04684, CCM_08656, CCM_02751, CCM_03387, CCM_02830, CCM_03617, CCM_05535, CCM_00528, CCM_01839, CCM_08632, CCM_07037, CCM_05105, CCM_07765, CCM_02962, CCM_04265, CCM_04368, CCM_05521

Subsystem: Steroid biosynthesis